A KEGG organism pathway
Organism: Geobacillus sp. 12AMOR1 (Prokaryotes > Bacteria > Bacilli > Geobacillus)
The steps and any description are KEGG's general ones. This genome's genes are matched to them by orthology.

[Genes]
- GARCT_02430: putative 5-formyltetrahydrofolate cyclo-ligase [K01934; EC 6.3.3.2]
- dfrA (GARCT_01795): Dihydrofolate reductase [K00287; EC 1.5.1.3]
- glyA (GARCT_03352): Serine hydroxymethyltransferase [K00600; EC 2.1.2.1]
- thyA_1 (GARCT_01796): Thymidylate synthase [K00560; EC 2.1.1.45]
- thyA_2 (GARCT_02561): Thymidylate synthase [K00560; EC 2.1.1.45]
- metH (GARCT_00712): Methionine synthase [K00548; EC 2.1.1.13]

This pathway is Folate transport and metabolism - Geobacillus sp. 12AMOR1.
KEGG pathway gea04981
Class: Organismal Systems > Digestive system
